Gut microbiome atlas model msp_0897: Terpenoid backbone biosynthesis
Organism: Candidatus Gastranaerophilales sp3 (metagenomic species pangenome msp_0897)
16 reactions.
The model file names no subsystems; reactions are grouped by the subsystem or pathway that their identifiers have in BiGG, VMH, KEGG or MetaCyc, so a group may be only a fragment of its pathway.

reaction | equation | compartment | EC | gene rule | PMID
rxn01501: (R)-Mevalonate:NADP+ oxidoreductase (CoA acylating) | 2 NADP + CoA + Mevalonic acid <=> 2 NADPH + 2 H+ + HMG-CoA | cytosol | 1.1.1.34 | - | -
rxn02322: ATP:(R)-5-phosphomevalonate phosphotransferase | ATP + 5-phosphomevalonate <=> ADP + 5-diphosphomevalonate | cytosol | 2.7.4.2 | - | -
rxn00829: ATP:(R)-5-diphosphomevalonate carboxy-lyase (dehydrating) | ATP + 5-diphosphomevalonate => ADP + Phosphate + CO2 + Isopentenyldiphosphate | cytosol | 4.1.1.33 | - | -
rxn00830: Isopentenyl-diphosphate delta3-delta2-isomerase | Isopentenyldiphosphate <=> DMAPP | cytosol | 5.3.3.2 | - | -
rxn01213: Dimethylallyl-diphosphate:isopentenyl-diphosphate | Isopentenyldiphosphate + DMAPP => PPi + Geranyldiphosphate | cytosol | 2.5.1.1, 2.5.1.10, 2.5.1.29 | - | -
rxn01466: Geranyl-diphosphate:isopentenyl-diphosphate geranyltrans-transferase | Isopentenyldiphosphate + Geranyldiphosphate => PPi + Farnesyldiphosphate | cytosol | 2.5.1.1, 2.5.1.10, 2.5.1.29 | - | -
rxn01486: trans,trans-Farnesyl-diphosphate:isopentenyl-diphosphate | Isopentenyldiphosphate + Farnesyldiphosphate => PPi + Geranylgeranyl diphosphate | cytosol | 2.5.1.29 | - | -
rxn13477: Hexaprenyl-pyrophosphate-synthase | 3 Isopentenyldiphosphate + Farnesyldiphosphate => 3 PPi + all-trans-Hexaprenyl diphosphate | cytosol | 2.5.1.83 | - | -
rxn04308: di-trans,poly-cis-Decaprenyl-diphosphate:isopentenyl-diphosphate | 7 Isopentenyldiphosphate + trans,trans,cis-Geranylgeranyl diphosphate => 7 PPi + Bactoprenyl diphosphate | cytosol | 2.5.1.31 | - | -
rxn03907: CTP: 2-C-Methyl-D-erythritol 4-phosphate cytidylyltransferase | CTP + 2-C-methyl-D-erythritol4-phosphate <=> PPi + 4--cytidine5-diphospho-2-C-methyl-D-erythritol | cytosol | 2.7.7.60 | - | -
rxn03908: ATP: 4-(Cytidine 5'-diphospho)-2-C-methyl-D-erythritol | ATP + 4--cytidine5-diphospho-2-C-methyl-D-erythritol <=> ADP + 2-phospho-4--cytidine5-diphospho-2-C-methyl-D-erythritol | cytosol | 2.7.1.148 | - | -
rxn03910: 2-Phospho-4-(cytidine 5'-diphospho)-2-C-methyl-D-erythritol | CMP + 2-C-methyl-D-erythritol2-4-cyclodiphosphate => 2-phospho-4--cytidine5-diphospho-2-C-methyl-D-erythritol | cytosol | 4.6.1.12 | - | -
rxn03958: 1-Deoxy-D-xylulose-5-phosphate isomeroreductase | NADP + 2-C-methyl-D-erythritol4-phosphate <=> NADPH + H+ + 1-deoxy-D-xylulose5-phosphate | cytosol | 1.1.1.267 | - | -
rxn14070: (E)-4-hydroxy-3-methylbut-2-en-1-yl-diphosphate:oxidized ferredoxinoxidoreductase (hydrating) | 2-C-methyl-D-erythritol2-4-cyclodiphosphate + 2 Reducedferredoxin <=> H2O + 1-Hydroxy-2-methyl-2-butenyl 4-diphosphate + 2 Oxidizedferredoxin | cytosol | 1.17.7.1 | - | -
rxn04113: isopentenyl-diphosphate:NAD(P)+ oxidoreductase | NADPH + H+ + 1-Hydroxy-2-methyl-2-butenyl 4-diphosphate => H2O + NADP + Isopentenyldiphosphate | cytosol | 1.17.1.2 | - | -
rxn08352: 1-hydroxy-2-methyl-2-(E)-butenyl 4-diphosphate reductase (dmpp) | NADH + H+ + 1-Hydroxy-2-methyl-2-butenyl 4-diphosphate => H2O + NAD + DMAPP | cytosol | 1.17.1.2 | - | -